output (mishakula-group/BioEMMA_article): UMP biosynthesis II
Organism: an organism or community that the file does not name
8 reactions and 8 genes.

1. hydrogen-carbonate:L-glutamine amido-ligase (ADP-forming, carbamate-phosphorylating), EC 6.3.5.5
   H2O + 2 ATP + L-Glutamine + H2CO3 => Phosphate + 2 H+ + 2 ADP + L-Glutamate + Carbamoylphosphate  (cytosol)
   Genes: BJKHBEAE_01526 and BJKHBEAE_01527

2. Carbamoyl-phosphate:L-aspartate carbamoyltransferase, EC 2.1.3.2
   Carbamoylphosphate + L-Aspartate <=> Phosphate + H+ + N-Carbamoyl-L-aspartate  (cytosol)
   Genes: BJKHBEAE_02791 or BJKHBEAE_02792

3. (S)-Dihydroorotate amidohydrolase, EC 3.5.2.3
   H2O + S-Dihydroorotate <=> H+ + N-Carbamoyl-L-aspartate  (cytosol)
   Genes: BJKHBEAE_01336

4. rxn07456, EC 6.3.5.5
   NH3 + 2 ATP + H2CO3 => Phosphate + 2 H+ + 2 ADP + Carbamoylphosphate  (cytosol)
   Genes: BJKHBEAE_01526 and BJKHBEAE_01527

5. (S)-dihydroorotate:quinone oxidoreductase, EC 1.3.5.2
   S-Dihydroorotate + Ubiquinone-8 => Orotate + Ubiquinol-8  (cytosol)
   Genes: BJKHBEAE_00458

6. Orotidine-5'-phosphate:diphosphate phospho-alpha-D-ribosyl-transferase, EC 2.4.2.10
   PRPP + Orotate => PPi + H+ + Orotidylic acid  (cytosol)
   Genes: BJKHBEAE_02135

7. orotidine-5'-phosphate carboxy-lyase (UMP-forming), EC 4.1.1.23
   H+ + Orotidylic acid => CO2 + UMP  (cytosol)
   Genes: BJKHBEAE_02919

8. 5-fluorouridine monophosphate:diphosphate phospho-alpha-D-ribosyl-transferase, EC 2.4.2.10
   PRPP + 5-FU => PPi + 5-Fluorouridine monophosphate  (cytosol)
   Genes: BJKHBEAE_02135